# One carbon pool by folate - Corynebacterium ulcerans BR-AD22
KEGG pathway cul00670
Organism: Corynebacterium ulcerans BR-AD22 (Prokaryotes > Bacteria > Actinomycetota > Corynebacterium)
Derived from the reference map by orthology, which does not show that the pathway is active here.
Class: Metabolism > Metabolism of cofactors and vitamins

C1-unit interconversion, prokaryotes (module M00140, complete in this genome)
Step 1: Tetrahydrofolate <=> 5,10-Methylenetetrahydrofolate. 5,10-Methylenetetrahydrofolate + Glycine + H2O <=> Tetrahydrofolate + L-Serine (R00945, EC 2.1.2.1). Catalysed by glycine hydroxymethyltransferase: glyA (CULC22_00787).
Step 2: 5,10-Methylenetetrahydrofolate <=> 5,10-Methenyltetrahydrofolate. 5,10-Methylenetetrahydrofolate + NADP+ <=> 5,10-Methenyltetrahydrofolate + NADPH (R01220, EC 1.5.1.5). Catalysed by methylenetetrahydrofolate dehydrogenase (NADP+) / methenyltetrahydrofolate cyclohydrolase: folD (CULC22_00499).
Step 3: 5,10-Methenyltetrahydrofolate <=> 10-Formyltetrahydrofolate. 5,10-Methenyltetrahydrofolate + H2O <=> 10-Formyltetrahydrofolate + H+ (R01655, EC 3.5.4.9). Catalysed by methylenetetrahydrofolate dehydrogenase (NADP+) / methenyltetrahydrofolate cyclohydrolase: folD.
Step 4: 10-Formyltetrahydrofolate <=> Tetrahydrofolate. Tetrahydrofolate + Formate + ATP <=> ADP + Orthophosphate + 10-Formyltetrahydrofolate (R00943, EC 6.3.4.3). Catalysed by formate--tetrahydrofolate ligase: fhs (CULC22_01116).

Betaine biosynthesis, choline => betaine (module M00555, complete in this genome)
Step 1: Choline => Betaine aldehyde. Choline + Acceptor <=> Betaine aldehyde + Reduced acceptor (R01025, EC 1.1.99.1). Catalysed by choline dehydrogenase: betA (CULC22_02014).
Step 2: Betaine aldehyde => Betaine. Betaine aldehyde + NAD+ + H2O <=> Betaine + NADH + 2 H+ (R02565, EC 1.2.1.8). Catalysed by betaine-aldehyde dehydrogenase: gbsA (CULC22_02012). Alternatively: Betaine aldehyde + NADP+ + H2O <=> Betaine + NADPH + 2 H+ (R02566, EC 1.2.1.8). Catalysed by betaine-aldehyde dehydrogenase: gbsA.

Methionine degradation (module M00035, partly present)
Step 1: L-Methionine => S-Adenosyl-L-methionine. Orthophosphate + Diphosphate + S-Adenosyl-L-methionine <=> ATP + L-Methionine + H2O (R00177, EC 2.5.1.6). Catalysed by S-adenosylmethionine synthetase: metK (CULC22_01238).
Step 2: S-Adenosyl-L-methionine => S-Adenosyl-L-homocysteine. Reaction R04858. No gene is listed for this step.
Step 3: S-Adenosyl-L-homocysteine => L-Homocysteine. S-Adenosyl-L-homocysteine + H2O <=> Adenosine + L-Homocysteine (R00192, EC 3.13.2.1). Catalysed by adenosylhomocysteinase: sahH (CULC22_00571).
Step 4: L-Serine + L-Homocysteine => L-Cystathionine. L-Serine + L-Homocysteine <=> L-Cystathionine + H2O (R01290, EC 4.2.1.22). Catalysed by cystathionine beta-synthase: tsb (CULC22_00669).

Further reactions
- 5-Methyltetrahydrofolate <=> Tetrahydrofolate. 5-Methyltetrahydrofolate + L-Homocysteine <=> Tetrahydrofolate + L-Methionine (R00946, EC 2.1.1.13). Catalysed by 5-methyltetrahydrofolate--homocysteine methyltransferase: metH (CULC22_01122).
- Tetrahydrofolate <=> 5,10-Methylenetetrahydrofolate. [Protein]-S8-aminomethyldihydrolipoyllysine + Tetrahydrofolate <=> Dihydrolipoylprotein + 5,10-Methylenetetrahydrofolate + Ammonia (R04125, EC 2.1.2.10). Catalysed by glycine cleavage system T protein (aminomethyltransferase): gcvT (CULC22_01556).
- 5,10-Methylenetetrahydrofolate <=> Dihydrofolate. dUMP + 5,10-Methylenetetrahydrofolate <=> Dihydrofolate + dTMP (R02101, EC 2.1.1.45). Catalysed by thymidylate synthase: thyA (CULC22_00688).
- Dihydrofolate <=> Tetrahydrofolate. Tetrahydrofolate + NAD+ <=> Dihydrofolate + NADH + H+ (R00936, EC 1.5.1.3). Catalysed by dihydrofolate reductase: folA (CULC22_00687).
- Dihydrofolate <=> Tetrahydrofolate. Tetrahydrofolate + NADP+ <=> Dihydrofolate + NADPH + H+ (R00939, EC 1.5.1.3). Catalysed by dihydrofolate reductase: folA.
- 5,10-Methylenetetrahydrofolate <=> Tetrahydrofolate. 5,10-Methylenetetrahydrofolate + dUMP + NADPH + H+ <=> Tetrahydrofolate + dTMP + NADP+ (R06613, EC 2.1.1.148). Catalysed by thymidylate synthase (FAD): thyX (CULC22_01375).
- 5,10-Methylenetetrahydrofolate => 5-Methyltetrahydrofolate. 5-Methyltetrahydrofolate + NAD+ <=> 5,10-Methylenetetrahydrofolate + NADH + H+ (R07168, EC 1.5.1.54). Catalysed by methylenetetrahydrofolate reductase (NADH): metF (CULC22_01526).
- 5,10-Methenyltetrahydrofolate => Folinic acid. Folinic acid <=> 5,10-Methenyltetrahydrofolate + H2O (R02300, EC 2.1.2.10). Catalysed by glycine cleavage system T protein (aminomethyltransferase): gcvT.
- Folinic acid => 5,10-Methenyltetrahydrofolate. ATP + Folinic acid + H+ <=> ADP + Orthophosphate + 5,10-Methenyltetrahydrofolate (R02301, EC 6.3.3.2). Catalysed by 5-formyltetrahydrofolate cyclo-ligase: CULC22_00722.
- 5,10-Methenyltetrahydrofolate => Tetrahydrofolate. 5'-Phosphoribosylglycinamide + 5,10-Methenyltetrahydrofolate + H2O <=> 5'-Phosphoribosyl-N-formylglycinamide + Tetrahydrofolate (R04326, EC 2.1.2.2). Catalysed by phosphoribosylglycinamide formyltransferase 1: CULC22_00700.
- 10-Formyltetrahydrofolate <=> Tetrahydrofolate. 10-Formyltetrahydrofolate + 5'-Phosphoribosylglycinamide <=> Tetrahydrofolate + 5'-Phosphoribosyl-N-formylglycinamide (R04325, EC 2.1.2.2). Catalysed by phosphoribosylglycinamide formyltransferase 1: CULC22_00700.
- 10-Formyltetrahydrofolate <=> Tetrahydrofolate. 10-Formyltetrahydrofolate + 1-(5'-Phosphoribosyl)-5-amino-4-imidazolecarboxamide <=> Tetrahydrofolate + 1-(5'-Phosphoribosyl)-5-formamido-4-imidazolecarboxamide (R04560, EC 2.1.2.3). Catalysed by phosphoribosylaminoimidazolecarboxamide formyltransferase / IMP cyclohydrolase: purH (CULC22_00701).
- Folate => Tetrahydrofolate. Tetrahydrofolate + 2 NAD+ <=> Folate + 2 NADH + 2 H+ (R00937, EC 1.5.1.3). Catalysed by dihydrofolate reductase: folA.
- Folate => Tetrahydrofolate. Tetrahydrofolate + 2 NADP+ <=> Folate + 2 NADPH + 2 H+ (R00940, EC 1.5.1.3). Catalysed by dihydrofolate reductase: folA.
- Folate <=> Dihydrofolate. Dihydrofolate + NAD+ <=> Folate + NADH + H+ (R02235, EC 1.5.1.3). Catalysed by dihydrofolate reductase: folA.
- Folate <=> Dihydrofolate. Dihydrofolate + NADP+ <=> Folate + NADPH + H+ (R02236, EC 1.5.1.3). Catalysed by dihydrofolate reductase: folA.

Other genes on the map
- gcvP (CULC22_01555): glycine cleavage system P protein [K00281; EC 1.4.4.2]
- lpd (CULC22_00287): dihydrolipoamide dehydrogenase [K00382; EC 1.8.1.4]
- gcvH (CULC22_01557): glycine cleavage system H protein [K02437]

Modules complete in this genome
- C1-unit interconversion, prokaryotes (M00140)
- Betaine biosynthesis, choline => betaine (M00555)
- Glycine cleavage system (M00621)
